# Cardiolipin Biosynthesis CL(12:0/i-16:0/a-17:0/i-20:0) (SMP0194277)

Organism: Homo sapiens
Category: Metabolite Pathway / Metabolic

## Reactions among these elements
1. Dihydroxyacetone phosphate + NADH => Glycerol 3-phosphate + NAD; catalysed by Glycerol-3-phosphate dehydrogenase [NAD(+)], cytoplasmic (GPD1)
2. Lauroyl-CoA + Glycerol 3-phosphate => Coenzyme A + LysoPA(12:0/0:0); catalysed by Glycerol-3-phosphate acyltransferase (GPAM), glycerol-3-phosphate acyltransferase

## Proteins
Glycerol-3-phosphate dehydrogenase [NAD(+)], cytoplasmic (GPD1, P21695); 1-Acyl-sn-glycerol-3-phosphate acyltransferase epsilon (AGPAT5, Q9NUQ2); Phosphatidate cytidylyltransferase 2 (CDS2, O95674); CDP-diacylglycerol--glycerol-3-phosphate 3-phosphatidyltransferase, mitochondrial (PGS1, Q32NB8); Phosphatidylglycerophosphatase and protein-tyrosine phosphatase 1 (PTPMT1, Q8WUK0); Cardiolipin synthase (CRLS1, Q9UJA2); Glycerol-3-phosphate acyltransferase

## Genes in the diagram
GPAM

## Metabolites
CDP-DG(a-17:0/i-20:0); Coenzyme A; Cytidine monophosphate; Cytidine triphosphate; Dihydroxyacetone phosphate; Glycerol 3-phosphate; Hydrogen Ion; Isohexadecanoyl-CoA; Lauroyl-CoA; LysoPA(12:0/0:0); NAD; NADH; PG(16:0/16:0); Phosphate; Pyrophosphate; Water

## Description
Cardiolipin (CL) is an important component of the inner mitochondrial membrane where it constitutes about 20% of the total lipid composition. It is essential for the optimal function of numerous enzymes that are involved in mitochondrial energy metabolism (Wikipedia). Cardiolipin biosynthesis occurs mainly in the mitochondria, but there also exists an alternative synthesis route for CDP-diacylglycerol that takes place in the endoplasmic reticulum. This second route may supplement this pathway. All membrane-localized enzymes are coloured dark green in the image. First, dihydroxyacetone phosphate (or glycerone phosphate) from glycolysis is used by the cytosolic enzyme glycerol-3-phosphate dehydrogenase [NAD(+)] to synthesize sn-glycerol 3-phosphate. Second, the mitochondrial outer membrane enzyme glycerol-3-phosphate acyltransferase esterifies an acyl-group to the sn-1 position of sn-glycerol 3-phosphate to form 1-acyl-sn-glycerol 3-phosphate (lysophosphatidic acid or LPA). Third, the enzyme 1-acyl-sn-glycerol-3-phosphate acyltransferase converts LPA into phosphatidic acid (PA or 1,2-diacyl-sn-glycerol 3-phosphate) by esterifying an acyl-group to the sn-2 position of the glycerol backbone. PA is then transferred to the inner mitochondrial membrane to continue cardiolipin synthesis. Fourth, magnesium-dependent phosphatidate cytidylyltransferase catalyzes the conversion of PA into CDP-diacylglycerol. Fifth, CDP-diacylglycerol--glycerol-3-phosphate 3-phosphatidyltransferase synthesizes phosphatidylglycerophosphate (PGP). Sixth, phosphatidylglycerophosphatase and protein-tyrosine phosphatase dephosphorylates PGP to form phosphatidylglycerol (PG). Last, cardiolipin synthase catalyzes the synthesis of cardiolipin by transferring a phosphatidyl group from a second CDP-diacylglycerol to PG. It requires a divalent metal cation cofactor.

## References
PMID 16678169, PMID 21173190, PMID 22409430, PMID 18238778, PMID 16460752, PMID 24549054, PMID 7772607, PMID 14702039, PMID 17974005